Magnetospirillum_magneticum_AMB-1_SEED_model (yw595/SEED): Leucine Degradation and HMG-CoA Metabolism
Organism: Paramagnetospirillum magneticum
6 reactions and 8 genes.

- HMG-CoA <=> H2O + 3-Methylglutaconyl-CoA in the cytosol. (S)-3-Hydroxy-3-methylglutaryl-CoA hydro-lyase (EC 4.2.1.18), encoded by (peg.633) or (peg.667).
- ATP + H2CO3 + Dimethylacryloyl-CoA <=> ADP + Phosphate + H+ + 3-Methylglutaconyl-CoA in the cytosol. 3-Methylcrotonoyl-CoA:carbon-dioxide ligase (ADP-forming) (EC 6.4.1.4), encoded by peg.632 and peg.634.
- 2-Oxoglutarate + L-Leucine <=> L-Glutamate + 4MOP in the cytosol. L-Leucine:2-oxoglutarate aminotransferase (EC 2.6.1.6), encoded by peg.521.
- HMG-CoA <=> Acetyl-CoA + Acetoacetate in the cytosol. (S)-3-Hydroxy-3-methylglutaryl-CoA acetoacetate-lyase (EC 4.1.3.4), encoded by peg.631.
- ATP + CoA + H+ + Acetoacetate => PPi + AMP + Acetoacetyl-CoA in the cytosol. Acetoacetate:CoA ligase (AMP-forming) (EC 6.2.1.16), encoded by peg.548.
- FAD + Isovaleryl-CoA <=> FADH2 + Dimethylacryloyl-CoA in the cytosol. 3-Methylbutanoyl-CoA:(acceptor) 2,3-oxidoreductase (EC 1.3.99.3), encoded by peg.635.